LPL_AU3 (Devlin-Moyer/macaw): map00982
Organism: Lactiplantibacillus plantarum WCFS1
4 reactions and 10 genes.

reaction | equation | compartment | EC | gene rule | PMID
ALDD2x: Aldehyde dehydrogenase (acetaldehyde, NAD) | Acetaldehyde + NAD+ + H2O -> Acetate + NADH + 2 H+ | cytosol | 1.2.1.3, 1.2.1.5 | (lp_0047) or (lp_3092) or (lp_0047 and lp_3092) | -
CHOLD: Choline dehydrogenase | NAD+ + Choline C5H14NO -> Betaine aldehyde + NADH + H+ | cytosol | 1.1.1, 1.1.1.1 | (lp_3662) or (lp_3051) | -
34DHOXPEGOX: 3,4-Dihydroxyphenylethyleneglycol NAD+ oxidoreductase | 3,4-Dihydroxymandelaldehyde + H+ + NADH <-> NAD+ + 3,4-Dihydroxyphenylethyleneglycol | cytosol | 1.1.1.1 | lp_3054 | -
ALDD2y: Aldehyde dehydrogenase (acetaldehyde, NADP) | Acetaldehyde + H2O + NADP+ -> Acetate + 2 H+ + NADPH | cytosol | 1.2.1.-, 1.2.1.4, 1.2.1.5 | (lp_3045) or (lp_2568) or (lp_2089) or (lp_0364) or (lp_1668) or (lp_0047) | -